2702.518 (emmamglass/bacterialvaginosis_interactions): genome-scale metabolic model of Gardnerella vaginalis
File 2702.518.sbml in the GitHub repository emmamglass/bacterialvaginosis_interactions.

The model has 805 reactions, 868 metabolites and 425 genes. Metabolites by compartment: cytosol 762, extracellular 106.
The model file names no subsystems; reactions are grouped by the subsystem or pathway that their identifiers have in BiGG, VMH, KEGG or MetaCyc, so a group may be only a fragment of its pathway.

Subsystems (reactions, genes):
- Exchange and demand reactions: 107, 0
- Reactions with no subsystem: 87, 50
- Transport: 64, 0
- Purine metabolism: 60, 52
- Pyrimidine metabolism: 34, 33
- Fatty acid biosynthesis: 33, 5
- Metabolism of xenobiotics by cytochrome P450: 20, 2
- Glycolysis / Gluconeogenesis: 18, 31
- Pentose phosphate pathway: 17, 24
- Cysteine and methionine metabolism: 15, 20
- Arginine and proline metabolism: 14, 12
- Phenylalanine, tyrosine and tryptophan biosynthesis: 14, 13
- One carbon pool by folate: 14, 9
- Starch and sucrose metabolism: 13, 19
- Amino sugar and nucleotide sugar metabolism: 13, 13
- Nicotinate and nicotinamide metabolism: 12, 13
- Glycine, serine and threonine metabolism: 12, 12
- Alanine, aspartate and glutamate metabolism: 10, 14
- Pantothenate and CoA biosynthesis: 9, 7
- Terpenoid backbone biosynthesis: 9, 6
- Phenylalanine metabolism: 8, 11
- Peptidoglycan biosynthesis: 8, 6
- Thiamine metabolism: 8, 7
- Folate biosynthesis: 8, 5
- Galactose metabolism: 7, 18
- Glycerophospholipid metabolism: 7, 6
- Ubiquinone and other terpenoid-quinone biosynthesis: 7, 4
- Fructose and mannose metabolism: 7, 7
- Pentose and glucuronate interconversions: 7, 7
- Porphyrin and chlorophyll metabolism: 7, 9
- Streptomycin biosynthesis: 6, 11
- Glycerolipid metabolism: 6, 8
- Sphingolipid metabolism: 6, 7
- Drug metabolism - other enzymes: 6, 5
- Tyrosine metabolism: 5, 5
- Propanoate metabolism: 5, 6
- Aminobenzoate degradation: 4, 5
- Valine, leucine and isoleucine degradation: 4, 3
- Pyruvate metabolism: 4, 4
- Drug metabolism - cytochrome P450: 4, 2
- Selenocompound metabolism: 4, 11
- Riboflavin metabolism: 4, 3
- Vitamin B6 metabolism: 4, 2
- Valine, leucine and isoleucine biosynthesis: 3, 3
- D-Glutamine and D-glutamate metabolism: 3, 4
- Glyoxylate and dicarboxylate metabolism: 3, 4
- Methane metabolism: 3, 3
- Carbon fixation in photosynthetic organisms: 3, 4
- Citrate cycle (TCA cycle): 3, 3
- Lysine biosynthesis: 3, 5
- Taurine and hypotaurine metabolism: 3, 2
- Nitrogen metabolism: 2, 4
- Tryptophan metabolism: 2, 3
- Aminoacyl-tRNA biosynthesis: 2, 4
- D-Alanine metabolism: 2, 4
- Chloroalkane and chloroalkene degradation: 2, 3
- Naphthalene degradation: 2, 2
- Fatty Acid Degradation: 2, 3
- Glutathione metabolism: 2, 1
- molybdenum cofactor biosynthesis: 2, 3
- Sulfur metabolism: 2, 1
- Cyanoamino acid metabolism: 2, 2
- Butanoate metabolism: 2, 2
- Biotin metabolism: 2, 2
- Inositol phosphate metabolism: 2, 1
- hypotaurine degradation: 2, 0
- pyoverdine I biosynthesis: 2, 0
- Carotenoid biosynthesis: 2, 0
- archaetidylserine and archaetidylethanolamine biosynthesis: 2, 0
- Styrene degradation: 1, 2
- Steroid hormone biosynthesis: 1, 1
- Retinol metabolism: 1, 1
- Glycosphingolipid biosynthesis - ganglio series: 1, 4
- cyanate degradation: 1, 2
- Biosynthesis of ansamycins: 1, 2
- enterobacterial common antigen biosynthesis: 1, 1
- phenazine-1-carboxylate biosynthesis: 1, 1
- lactose degradation II: 1, 4
- Histidine metabolism: 1, 1
- Phenylpropanoid biosynthesis: 1, 2
- Ascorbate and aldarate metabolism: 1, 1
- Chlorocyclohexane and chlorobenzene degradation: 1, 1
- superpathway of seleno-compound metabolism: 1, 2
- glycerol degradation V: 1, 1
- ribose phosphorylation: 1, 1
- Fatty acid elongation: 1, 1
- Synthesis and degradation of ketone bodies: 1, 1
- base-degraded thiamine salvage: 1, 1
- Butirosin and neomycin biosynthesis: 1, 1
- Limonene and pinene degradation: 1, 1
- Caprolactam degradation: 1, 1
- S-methyl-5'-thioadenosine degradation III: 1, 1
- L-proline biosynthesis II (from arginine): 1, 0
- indole-3-acetate degradation: 1, 0
- cellulose degradation I (cellulosome): 1, 0
- superpathway of ergosterol biosynthesis I: 1, 0
- poly(ribitol phosphate) wall teichoic acid biosynthesis I (B. subtilis): 1, 0
- superpathway of phospholipid biosynthesis I (bacteria): 1, 0
- fructoselysine and psicoselysine degradation: 1, 0
- L-methionine biosynthesis IV (archaea): 1, 0
- assimilatory sulfate reduction II: 1, 0
- iron reduction and absorption: 1, 0
- hydrogen production I: 1, 0

Biomass reaction Biomass Reaction: 0.4 Protein biosynthesis + 0.15 RNA transcription + 0.05 DNA replication + 0.05 Lipid + 0.2 Cell Wall polymer + 0.2 Cofactor Pool + 20 H2O + 20 ATP => Biomass + 20 ADP + 20 Phosphate